Nucleotide Metabolism in an organism or community that the file does not name
Subsystem of SRR9275060.asm1 (Gibbons-Lab/2021_microbiome_course_data), a genome-scale metabolic model of an organism or community that the file does not name. It holds 44 reactions and 15 genes.
The model file names no subsystems; reactions are grouped by the subsystem or pathway that their identifiers have in BiGG, VMH, KEGG or MetaCyc, so a group may be only a fragment of its pathway.

- AMP + Inorganic triphosphate <=> ADP + Diphosphate in the cytosol. Adenylate kinase (Inorganic triphosphate) (EC 2.7.4.3), encoded by k141_105_66. MetaNetX MNXR95451.
- AMP + Inorganic triphosphate <=> ADP + Diphosphate in the cytosol. Adenylate kinase (Inorganic triphosphate), encoded by k141_105_66.
- 5-amino-1-(5-phospho-D-ribosyl)imidazole + ATP + Bicarbonate => 5-amino-1-(5-phospho-D-ribosyl)imidazole-4-carboxylate + ADP + H+ + Phosphate in the cytosol. NCAIR synthetase and NCAIR mutase, encoded by k141_95_15.
- L-Aspartate + Carbamoyl phosphate => N-Carbamoyl-L-aspartate + H+ + Phosphate in the cytosol. Aspartate carbamoyltransferase, encoded by k141_24_110.
- ATP + Pyridoxamine => ADP + Pyridoxamine 5'-phosphate + H+ in the cytosol. ATP pyridoxal 5'-phosphotransferase, encoded by k141_143_152.
- Cytidine + DTTP <=> CMP + DTDP + H+ in the cytosol. DTTP cytidine 5'-phosphotransferase, encoded by k141_93_18.
- CMP + H2O + H+ => Ammonium + UMP in the cytosol. CMP deaminase (EC 3.5.4.12), encoded by k141_111_77 or k141_186_106. MetaNetX MNXR96803.
- ATP + Ammonium + UTP => ADP + CTP + 2 H+ + Phosphate in the cytosol. CTP synthase  NH3 (EC 6.3.4.2), encoded by k141_114_22. Rhea 16597, 16598; KEGG R00571; MetaNetX MNXR96944.
- ATP + Cytidine => ADP + CMP + H+ in the cytosol. Cytidine kinase (ATP), encoded by k141_93_18.
- Cytidine + GTP => CMP + GDP + H+ in the cytosol. Cytidine kinase (GTP), encoded by k141_93_18.
- Cytidine + DGTP <=> CMP + DGDP + H+ in the cytosol. Cytidylate kinase (dCMP,dGTP), encoded by k141_93_18.
- Cytidine + DATP => CMP + DADP + H+ in the cytosol. DATP cytidine 5'-phosphotransferase, encoded by k141_93_18.
- DATP + Uridine => DADP + UMP + H+ in the cytosol. DATP uridine 5'-phosphotransferase, encoded by k141_93_18.
- Cytidine + DCTP => CMP + DCDP + H+ in the cytosol. DCTP cytidine 5'-phosphotransferase, encoded by k141_93_18.
- DGTP + Uridine => DGDP + UMP + H+ in the cytosol. DGTP uridine 5'-phosphotransferase, encoded by k141_93_18.
- (S)-Dihydroorotate + Nicotinamide adenine dinucleotide => H+ + Nicotinamide adenine dinucleotide - reduced + Orotate in the cytosol. Dihydoorotic acid dehydrogenase NAD, encoded by k141_24_79 and k141_24_80.
- DTTP + Uridine => DTDP + UMP + H+ in the cytosol. DTTP uridine 5'-phosphotransferase, encoded by k141_93_18.
- Cytidine + DUTP => CMP + DUDP + H+ in the cytosol. DUTP cytidine 5'-phosphotransferase, encoded by k141_93_18.
- DUTP + Uridine => DUDP + UMP + H+ in the cytosol. DUTP uridine 5'-phosphotransferase, encoded by k141_93_18.
- ATP + L-Glutamate + TRNA (Glu) => AMP + L-Glutamyl-tRNA(Glu) + Diphosphate in the cytosol. Glutamyl-tRNA synthetase, encoded by k141_121_11.
- DITP(4-) + H2O => DIMP C10H12N4O7P + Diphosphate + H+ in the cytosol. Nucleoside triphosphate pyrophosphorylase (ditp), encoded by k141_99_263.
- H2O + XTP => Diphosphate + Xanthosine 5'-phosphate + H+ in the cytosol. Nucleoside triphosphate pyrophosphorylase (xtp), encoded by k141_99_263.
- DGTP + H2O => DGMP + Diphosphate + H+ in the cytosol. Nucleoside triphosphate pyrophosphorylase (dgtp), encoded by k141_99_263.
- GTP + H2O => GMP + Diphosphate + H+ in the cytosol. Nucleoside triphosphate pyrophosphorylase (gtp), encoded by k141_99_263.
- H2O + UTP => Diphosphate + UMP + H+ in the cytosol. Nucleoside triphosphate pyrophosphorylase (utp), encoded by k141_99_263.
- H2O + ITP => IMP + Diphosphate + H+ in the cytosol. Nucleoside triphosphate pyrophosphorylase (itp), encoded by k141_99_263.
- Adenosine + Phosphate <=> Adenine + Alpha-D-Ribose 1-phosphate in the cytosol. Purine-nucleoside phosphorylase (Adenosine), encoded by k141_122_30.
- Deoxyadenosine + Phosphate <=> 2-Deoxy-D-ribose 1-phosphate + Adenine in the cytosol. Purine-nucleoside phosphorylase (Deoxyadenosine), encoded by k141_122_30.
- Deoxyuridine + Phosphate <=> 2-Deoxy-D-ribose 1-phosphate + Uracil in the cytosol. Deoxyuridine phosphorylase, encoded by k141_122_30.
- Deoxyguanosine + Phosphate <=> 2-Deoxy-D-ribose 1-phosphate + Guanine in the cytosol. Purine-nucleoside phosphorylase (Deoxyguanosine), encoded by k141_122_30.
- Deoxyinosine + Phosphate <=> 2-Deoxy-D-ribose 1-phosphate + Hypoxanthine in the cytosol. Purine-nucleoside phosphorylase (Deoxyinosine), encoded by k141_122_30.
- Inosine + Phosphate <=> Hypoxanthine + Alpha-D-Ribose 1-phosphate in the cytosol. Purine-nucleoside phosphorylase (Inosine), encoded by k141_122_30.
- Phosphate + Xanthosine <=> Alpha-D-Ribose 1-phosphate + Xanthine in the cytosol. Purine-nucleoside phosphorylase (Xanthosine), encoded by k141_122_30.
- Guanosine + Phosphate => Guanine + Alpha-D-Ribose 1-phosphate in the cytosol. Purine-nucleoside phosphorylase (Guanosine), encoded by k141_122_30.
- ATP + Thymidine => ADP + DTMP + H+ in the cytosol. Thymidine kinase (ATP:thymidine), encoded by k141_151_160.
- Cytidine + UTP => CMP + UDP + H+ in the cytosol. UTP cytidine 5'-phosphotransferase, encoded by k141_93_18.
- DCTP + Uridine => DCDP + UMP + H+ in the cytosol. DCTP uridine 5'-phosphotransferase, encoded by k141_93_18.
- Uridine + UTP => UDP + UMP + H+ in the cytosol. UTP uridine 5'-phosphotransferase, encoded by k141_93_18.
- ATP + Uridine => ADP + UMP + H+ in the cytosol. Uridine kinase (ATP:Uridine), encoded by k141_93_18.
- GTP + Uridine => GDP + UMP + H+ in the cytosol. Uridine kinase (GTP:Uridine), encoded by k141_93_18.
- ITP + Uridine => IDP + UMP + H+ in the cytosol. Uridine kinase (ITP:Uridine), encoded by k141_93_18.
- Cytidine + ITP => CMP + IDP + H+ in the cytosol. ITP cytidine 5'-phosphotransferase, encoded by k141_111_69.
- ATP + Deoxyuridine => ADP + DUMP + H+ in the cytosol. Deoxyuridine kinase (ATP:Deoxyuridine), encoded by k141_151_160.
- DUMP + H2O => Deoxyuridine + Phosphate in the cytosol. 5'-nucleotidase (dUMP), encoded by k141_151_160.

Genes: k141_105_66, k141_95_15, k141_24_110, k141_143_152, k141_93_18, k141_111_77, k141_186_106, k141_114_22, k141_24_79, k141_24_80, k141_151_160, k141_122_30, k141_121_11, k141_99_263, k141_111_69